Transport, extracellular in Yersinia kristensenii ATCC 33638 (part 1 of 2)
Subsystem of AGORA 1.03 Yersinia kristensenii ATCC 33638, a genome-scale metabolic model of Yersinia kristensenii ATCC 33638. It holds 209 reactions and 255 genes.

1. meso-2,6-Diaminoheptanedioate transport via proton symport, reversible
   meso-2,6-Diaminoheptanedioate [extracellular space] + H+ [extracellular space] <-> meso-2,6-Diaminoheptanedioate [cytosol] + H+ [cytosol]

2. L-Dopa transport in via proton symport
   L-dopa [extracellular space] + H+ [extracellular space] -> L-dopa [cytosol] + H+ [cytosol]

3. 3-Methyl-2-oxopentanoate transport via proton symport reversible
   3-methyl-2-oxopentanoate [extracellular space] + H+ [extracellular space] <-> 3-methyl-2-oxopentanoate [cytosol] + H+ [cytosol]

4. 4-aminobenzoic acid transport via proton symport
   4-Aminobenzoate [extracellular space] + H+ [extracellular space] -> 4-Aminobenzoate [cytosol] + H+ [cytosol]

5. 4-Hydroxybenzoate transport via proton symport
   4-hydroxybenzoate [extracellular space] + H+ [extracellular space] <-> 4-hydroxybenzoate [cytosol] + H+ [cytosol]

6. L-Dopa transport in via proton symport
   5-hydroxy-L-tryptophan [extracellular space] + H+ [extracellular space] -> 5-hydroxy-L-tryptophan [cytosol] + H+ [cytosol]

7. Acetoacetate Transport via Proton Symport
   acetoacetate [extracellular space] + H+ [extracellular space] <-> acetoacetate [cytosol] + H+ [cytosol]
   Genes: g.2094.peg.2527

8. Acetaldehyde Reversible Transport
   acetaldehyde [extracellular space] <-> acetaldehyde [cytosol]

9. N-Acetyl-D-glucosamine transport via PEP:Pyr PTS
   N-acetyl-D-glucosamine [extracellular space] + Phosphoenolpyruvate [cytosol] -> N-acetyl-D-glucosamine 6-phosphate(2-) [cytosol] + pyruvate [cytosol]
   Genes: (g.2094.peg.1245) and (g.2094.peg.4570) and (g.2094.peg.4623) and (g.2094.peg.1245)

10. acetate transporter
   acetate [extracellular space] <-> acetate [cytosol]

11. Adenosine Transport Cnt3
   Adenosine [extracellular space] + H+ [extracellular space] <-> Adenosine [cytosol] + H+ [cytosol]
   Genes: g.2094.peg.2416 or g.2094.peg.4014 or g.2094.peg.2845

12. Adenosylcobalamin transport via ABC system
   Adenosylcobalamin [extracellular space] + ATP [cytosol] + H2O [cytosol] -> Adenosylcobalamin [cytosol] + ADP [cytosol] + H+ [cytosol] + phosphate [cytosol]
   Genes: (g.2094.peg.4569) and (g.2094.peg.3550) and (g.2094.peg.3593)

13. 2-oxoglutarate reversible transport via symport
   2-Oxoglutarate [extracellular space] + H+ [extracellular space] <-> 2-Oxoglutarate [cytosol] + H+ [cytosol]
   Genes: g.2094.peg.1276 or g.2094.peg.2664

14. L-alanyl-L-aspartate transport via ABC system
   L-alanyl-L-aspartate [extracellular space] + ATP [cytosol] + H2O [cytosol] -> ADP [cytosol] + L-alanyl-L-aspartate [cytosol] + H+ [cytosol] + phosphate [cytosol]
   Genes: ((g.2094.peg.1024)) or ((g.2094.peg.735 or g.2094.peg.1255)) or ((g.2094.peg.1189)) or ((g.2094.peg.1691 or g.2094.peg.4205 or g.2094.peg.4681)) or ((g.2094.peg.3235 or g.2094.peg.1402 or g.2094.peg.1419))

15. L-alanyl-L-glutamine transport via ABC system
   L-alanyl-L-glutamine [extracellular space] + ATP [cytosol] + H2O [cytosol] -> ADP [cytosol] + L-alanyl-L-glutamine [cytosol] + H+ [cytosol] + phosphate [cytosol]
   Genes: ((g.2094.peg.1024)) or ((g.2094.peg.1255 or g.2094.peg.735)) or ((g.2094.peg.1189)) or ((g.2094.peg.4205 or g.2094.peg.1691 or g.2094.peg.4681)) or ((g.2094.peg.1419 or g.2094.peg.1402 or g.2094.peg.3235))

16. L-alanyl-L-glutamate transport via ABC system
   L-alanyl-L-glutamate [extracellular space] + ATP [cytosol] + H2O [cytosol] -> ADP [cytosol] + L-alanyl-L-glutamate [cytosol] + H+ [cytosol] + phosphate [cytosol]
   Genes: ((g.2094.peg.1024)) or ((g.2094.peg.735 or g.2094.peg.1255)) or ((g.2094.peg.1189)) or ((g.2094.peg.4681 or g.2094.peg.4205 or g.2094.peg.1691)) or ((g.2094.peg.3235 or g.2094.peg.1402 or g.2094.peg.1419))

17. L-alanylglycine transport via ABC system
   L-alanylglycine [extracellular space] + ATP [cytosol] + H2O [cytosol] -> ADP [cytosol] + L-alanylglycine [cytosol] + H+ [cytosol] + phosphate [cytosol]
   Genes: ((g.2094.peg.1024)) or ((g.2094.peg.735 or g.2094.peg.1255)) or ((g.2094.peg.1189)) or ((g.2094.peg.4681 or g.2094.peg.4205 or g.2094.peg.1691)) or ((g.2094.peg.3235 or g.2094.peg.1419 or g.2094.peg.1402))

18. L-alanyl-L-histidine transport via ABC system
   L-alanyl-L-histidine [extracellular space] + ATP [cytosol] + H2O [cytosol] -> ADP [cytosol] + L-alanyl-L-histidine [cytosol] + H+ [cytosol] + phosphate [cytosol]
   Genes: ((g.2094.peg.1024)) or ((g.2094.peg.1255 or g.2094.peg.735)) or ((g.2094.peg.1189)) or ((g.2094.peg.4205 or g.2094.peg.1691 or g.2094.peg.4681)) or ((g.2094.peg.1419 or g.2094.peg.1402 or g.2094.peg.3235))

19. L-alanyl-L-leucine transport via ABC system
   L-alanyl-L-leucine [extracellular space] + ATP [cytosol] + H2O [cytosol] -> ADP [cytosol] + L-alanyl-L-leucine [cytosol] + H+ [cytosol] + phosphate [cytosol]
   Genes: ((g.2094.peg.1024)) or ((g.2094.peg.1255 or g.2094.peg.735)) or ((g.2094.peg.1189)) or ((g.2094.peg.4205 or g.2094.peg.1691 or g.2094.peg.4681)) or ((g.2094.peg.1419 or g.2094.peg.1402 or g.2094.peg.3235))

20. L-alanyl-L-threonine transport via ABC system
   L-alanyl-L-threonine [extracellular space] + ATP [cytosol] + H2O [cytosol] -> ADP [cytosol] + L-alanyl-L-threonine [cytosol] + H+ [cytosol] + phosphate [cytosol]
   Genes: ((g.2094.peg.1024)) or ((g.2094.peg.1255 or g.2094.peg.735)) or ((g.2094.peg.1189)) or ((g.2094.peg.4681 or g.2094.peg.4205 or g.2094.peg.1691)) or ((g.2094.peg.3235 or g.2094.peg.1419 or g.2094.peg.1402))

21. L-Alanine Reversible Transport via Proton Symport
   L-alanine [extracellular space] + H+ [extracellular space] <-> L-alanine [cytosol] + H+ [cytosol]

22. Allatoin transport in via proton symport
   Allantoin [extracellular space] + H+ [extracellular space] <-> Allantoin [cytosol] + H+ [cytosol]
   Genes: g.2094.peg.478

23. AMP transport in via proton symport, irreversible
   AMP [extracellular space] + H+ [extracellular space] -> AMP [cytosol] + H+ [cytosol]

24. arbutin transport via PEP:Pyr PTS
   Arbutin [extracellular space] + Phosphoenolpyruvate [cytosol] -> Arbutin 6-phosphate [cytosol] + pyruvate [cytosol]
   Genes: (g.2094.peg.738) and (g.2094.peg.738) and (g.2094.peg.738) and (g.2094.peg.4623) and (g.2094.peg.4570)

25. L-arabinose transport via ABC system, EC 3.6.3.17
   L-arabinose [extracellular space] + ATP [cytosol] + H2O [cytosol] -> ADP [cytosol] + L-arabinose [cytosol] + H+ [cytosol] + phosphate [cytosol]
   Genes: (g.2094.peg.1677) and (g.2094.peg.1931)

26. L-arginine transport via ABC system, EC 3.6.3.21
   L-argininium(1+) [extracellular space] + ATP [cytosol] + H2O [cytosol] -> ADP [cytosol] + L-argininium(1+) [cytosol] + H+ [cytosol] + phosphate [cytosol]
   Genes: ((g.2094.peg.595)) or ((g.2094.peg.536)) or ((g.2094.peg.840)) or ((g.2094.peg.102))

27. Y+Lat2 Utilized Transport
   L-argininium(1+) [extracellular space] + Ornithine [cytosol] <-> L-argininium(1+) [cytosol] + Ornithine [extracellular space]
   Genes: g.2094.peg.918 or g.2094.peg.4267 or g.2094.peg.4104 or g.2094.peg.728

28. putrescine/ornithine antiporter
   Ornithine [cytosol] + Putrescine [extracellular space] <-> Ornithine [extracellular space] + Putrescine [cytosol]
   Genes: g.2094.peg.4121

29. L arginine transport in via proton symport
   L-argininium(1+) [extracellular space] + H+ [extracellular space] -> L-argininium(1+) [cytosol] + H+ [cytosol]

30. L-asparagine reversible transport via proton symport
   L-asparagine [extracellular space] + H+ [extracellular space] <-> L-asparagine [cytosol] + H+ [cytosol]

31. arsenite transport via diffusion
   arsenite [extracellular space] <-> arsenite [cytosol]
   Genes: g.2094.peg.1497

32. Arsenate transport via permease
   arsenate [extracellular space] <-> arsenate [cytosol]
   Genes: g.2094.peg.1497

33. L-aspartate transport via ABC system, EC 3.6.3.21
   L-aspartate(1-) [extracellular space] + ATP [cytosol] + H2O [cytosol] -> ADP [cytosol] + L-aspartate(1-) [cytosol] + H+ [cytosol] + phosphate [cytosol]
   Genes: (g.2094.peg.1039) and (g.2094.peg.1230 or g.2094.peg.4286) and (g.2094.peg.1215) and (g.2094.peg.1891)

34. L-aspartate transport in via proton symport
   L-aspartate(1-) [extracellular space] + H+ [extracellular space] -> L-aspartate(1-) [cytosol] + H+ [cytosol]
   Genes: g.2094.peg.2944

35. L-asparate transport via proton symport (3 H)
   L-aspartate(1-) [extracellular space] + 3 H+ [extracellular space] -> L-aspartate(1-) [cytosol] + 3 H+ [cytosol]
   Genes: g.2094.peg.2051

36. Butyrate transport via proton symport
   butyrate [extracellular space] + H+ [extracellular space] -> butyrate [cytosol] + H+ [cytosol]
   Genes: g.2094.peg.2527

37. Calcium transport via proton antiport, irreversible
   calcium(2+) [extracellular space] + H+ [cytosol] -> calcium(2+) [cytosol] + H+ [extracellular space]
   Genes: g.2094.peg.1036

38. Cob(1)alamin transport via ABC system, EC 3.6.3.33
   ATP [cytosol] + Cob(I)alamin [extracellular space] + H2O [cytosol] -> ADP [cytosol] + Cob(I)alamin [cytosol] + H+ [cytosol] + phosphate [cytosol]
   Genes: (g.2094.peg.3593) and (g.2094.peg.3550) and (g.2094.peg.2364) and (g.2094.peg.4569)

39. Cob(II)alamin transport via ABC system
   ATP [cytosol] + Cob(II)alamin [extracellular space] + H2O [cytosol] -> ADP [cytosol] + Cob(II)alamin [cytosol] + H+ [cytosol] + phosphate [cytosol]
   Genes: (g.2094.peg.4569) and (g.2094.peg.3550) and (g.2094.peg.3593)

40. cadmium transport out via ABC system, EC 3.6.3.3, 3.6.3.46
   ATP [cytosol] + Cadmium [cytosol] + H2O [cytosol] -> ADP [cytosol] + Cadmium [extracellular space] + H+ [cytosol] + phosphate [cytosol]
   Genes: g.2094.peg.1251 or g.2094.peg.1739 or g.2094.peg.1368

41. cadmium transport out via antiport, reversible
   Cadmium [cytosol] + H+ [extracellular space] + potassium [extracellular space] <-> Cadmium [extracellular space] + H+ [cytosol] + potassium [cytosol]
   Genes: g.2094.peg.2608

42. potassium transport via uniport reversible (facilitated diffusion)
   potassium [extracellular space] <-> potassium [cytosol]
   Genes: g.2094.peg.2498 or g.2094.peg.3068 or g.2094.peg.3529

43. potassium proton antiporter irreversible
   H+ [extracellular space] + potassium [cytosol] -> H+ [cytosol] + potassium [extracellular space]
   Genes: ((g.2094.peg.1845)) or ((g.2094.peg.1866))

44. H+/K+ Gastric/Non-Gastric P-ATPase And ABC ATPase, EC 3.6.3.10, 3.6.3.12
   ATP [cytosol] + H2O [cytosol] + potassium [extracellular space] -> ADP [cytosol] + H+ [extracellular space] + potassium [cytosol] + phosphate [cytosol]
   Genes: ((g.2094.peg.929)) or ((g.2094.peg.763)) or ((g.2094.peg.694))

45. Zinc transport out via antiport
   H+ [extracellular space] + potassium [extracellular space] + Zinc [cytosol] <-> H+ [cytosol] + potassium [cytosol] + Zinc [extracellular space]
   Genes: g.2094.peg.2608

46. zinc transport via ABC system, EC 3.6.3.5
   ATP [cytosol] + H2O [cytosol] + Zinc [extracellular space] -> ADP [cytosol] + H+ [cytosol] + phosphate [cytosol] + Zinc [cytosol]
   Genes: (g.2094.peg.1211 or g.2094.peg.3224) and (g.2094.peg.3776 or g.2094.peg.1164) and (g.2094.peg.1362 or g.2094.peg.3935)

47. cellobiose transport via PEPPyr PTS
   cellobiose [extracellular space] + Phosphoenolpyruvate [cytosol] -> 6-Phospho-beta-D-glucosyl-(1,4)-D-glucose [cytosol] + pyruvate [cytosol]
   Genes: ((g.2094.peg.2172 or g.2094.peg.3377) and (g.2094.peg.2497 or g.2094.peg.3177)) or ((g.2094.peg.3517 or g.2094.peg.2675))

48. L-cysteinylglycine transport via ABC system
   ATP [cytosol] + L-cysteinylglycine [extracellular space] + H2O [cytosol] -> ADP [cytosol] + L-cysteinylglycine [cytosol] + H+ [cytosol] + phosphate [cytosol]
   Genes: ((g.2094.peg.1024)) or ((g.2094.peg.1255 or g.2094.peg.735)) or ((g.2094.peg.1189)) or ((g.2094.peg.4681 or g.2094.peg.4205 or g.2094.peg.1691)) or ((g.2094.peg.1402 or g.2094.peg.1419 or g.2094.peg.3235))

49. CO2 Transporter via Diffusion
   CO2 [extracellular space] <-> CO2 [cytosol]
   Genes: unknown gene

50. cytosine transport in via proton symport
   cytosine [extracellular space] + H+ [extracellular space] -> cytosine [cytosol] + H+ [cytosol]
   Genes: ((g.2094.peg.4548)) or ((g.2094.peg.478))

51. L-cysteine reversible transport via proton symport
   L-cysteine [extracellular space] + H+ [extracellular space] <-> L-cysteine [cytosol] + H+ [cytosol]

52. Cytidine Transport in via Proton Symport, Reversible
   Cytidine [extracellular space] + H+ [extracellular space] <-> Cytidine [cytosol] + H+ [cytosol]
   Genes: g.2094.peg.2416 or g.2094.peg.4014 or g.2094.peg.2845

53. deoxyadenosine transport in via proton symport reversible
   2-deoxyadenosine [extracellular space] + H+ [extracellular space] <-> 2-deoxyadenosine [cytosol] + H+ [cytosol]
   Genes: g.2094.peg.2416 or g.2094.peg.2845 or g.2094.peg.4014

54. D-Alanine Transport via Proton Symport
   D-alanine [extracellular space] + H+ [extracellular space] <-> D-alanine [cytosol] + H+ [cytosol]
   Genes: ((g.2094.peg.3225)) or ((g.2094.peg.3225))

55. deoxycytidine transport in via proton symport reversible
   Deoxycytidine [extracellular space] + H+ [extracellular space] <-> Deoxycytidine [cytosol] + H+ [cytosol]
   Genes: g.2094.peg.4014 or g.2094.peg.2845 or g.2094.peg.2416

56. deoxyguanosine transport in via proton symport
   Deoxyguanosine [extracellular space] + H+ [extracellular space] -> Deoxyguanosine [cytosol] + H+ [cytosol]
   Genes: g.2094.peg.4014 or g.2094.peg.2845 or g.2094.peg.2416

57. deoxyinosine transport in via proton symport
   Deoxyinosine [extracellular space] + H+ [extracellular space] -> Deoxyinosine [cytosol] + H+ [cytosol]
   Genes: g.2094.peg.2845 or g.2094.peg.4014 or g.2094.peg.2416

58. Dopamine transport out via proton symport
   dopaminium(1+) [cytosol] + H+ [cytosol] -> dopaminium(1+) [extracellular space] + H+ [extracellular space]

59. Deoxyribose transport via ABC system
   ATP [cytosol] + 2-deoxy-D-ribose [extracellular space] + H2O [cytosol] -> ADP [cytosol] + 2-deoxy-D-ribose [cytosol] + H+ [cytosol] + phosphate [cytosol]
   Genes: (g.2094.peg.3672) and (g.2094.peg.3082) and (g.2094.peg.2295 or g.2094.peg.3851 or g.2094.peg.4689 or g.2094.peg.3971 or g.2094.peg.1942 or g.2094.peg.2173 or g.2094.peg.1200 or g.2094.peg.4150 or g.2094.peg.1676 or g.2094.peg.1455) and (g.2094.peg.4157 or g.2094.peg.2596 or g.2094.peg.1979 or g.2094.peg.3905 or g.2094.peg.3938 or g.2094.peg.1707)

60. d_Serine transport via proton symport
   H+ [extracellular space] + D-serine [extracellular space] <-> H+ [cytosol] + D-serine [cytosol]
   Genes: g.2094.peg.3225

61. deoxyuridine transport in via proton symport
   Deoxyuridine [extracellular space] + H+ [extracellular space] -> Deoxyuridine [cytosol] + H+ [cytosol]
   Genes: g.2094.peg.2416 or g.2094.peg.4014 or g.2094.peg.2845

62. Ethanol Reversible Transport
   ethanol [extracellular space] <-> ethanol [cytosol]

63. iron (II) transport via ABC system
   ATP [cytosol] + Fe2+ [extracellular space] + H2O [cytosol] -> ADP [cytosol] + Fe2+ [cytosol] + H+ [cytosol] + phosphate [cytosol]
   Genes: g.2094.peg.3809

64. Fe2 NAD oxidoreductase
   2 Fe2+ + H+ + NAD+ <-> 2 Fe3+ + NADH  (cytosol)
   Genes: g.2094.peg.1168 or g.2094.peg.4500

65. iron (III) transport via ABC system, EC 3.6.3.30
   ATP [cytosol] + Fe3+ [extracellular space] + H2O [cytosol] -> ADP [cytosol] + Fe3+ [cytosol] + H+ [cytosol] + phosphate [cytosol]
   Genes: unknown gene

66. iron III transport
   Fe3+ [extracellular space] -> Fe3+ [cytosol]
   Genes: (g.2094.peg.3186) and (g.2094.peg.3315)

67. Ferrichrome transport via ABC module
   ATP [cytosol] + Ferrichrome [extracellular space] + H2O [cytosol] -> ADP [cytosol] + Ferrichrome [cytosol] + H+ [cytosol] + phosphate [cytosol]
   Genes: (g.2094.peg.4656) and (g.2094.peg.4583 or g.2094.peg.2828 or g.2094.peg.4142) and (g.2094.peg.4404)

68. iron (III) dicitrate transport via ABC system
   ATP [cytosol] + 2 Citrate [extracellular space] + Fe3+ [extracellular space] + H2O [cytosol] -> ADP [cytosol] + 2 Citrate [cytosol] + Fe3+ [cytosol] + H+ [cytosol] + phosphate [cytosol]
   Genes: ((g.2094.peg.609)) or ((g.2094.peg.2097))

69. Citrate transport via succinate antiport
   Citrate [extracellular space] + Succinate [cytosol] <-> Citrate [cytosol] + Succinate [extracellular space]
   Genes: g.2094.peg.1775 or g.2094.peg.1253

70. Succintate transport via proton symport (3 H)
   3 H+ [extracellular space] + Succinate [extracellular space] -> 3 H+ [cytosol] + Succinate [cytosol]
   Genes: g.2094.peg.2051

71. succinate transport via proton symport
   H+ [extracellular space] + Succinate [extracellular space] <-> H+ [cytosol] + Succinate [cytosol]
   Genes: ((g.2094.peg.1394 or g.2094.peg.1509)) or ((g.2094.peg.4575 or g.2094.peg.2053))

72. formate transport in via proton symport
   Formate [extracellular space] + H+ [extracellular space] <-> Formate [cytosol] + H+ [cytosol]
   Genes: g.2094.peg.1924 or g.2094.peg.2338 or g.2094.peg.3176

73. D-fructose transport via PEP:Pyr PTS
   D-Fructose [extracellular space] + Phosphoenolpyruvate [cytosol] -> D-Fructose 1-phosphate [cytosol] + pyruvate [cytosol]
   Genes: (g.2094.peg.4623) and (g.2094.peg.930) and (g.2094.peg.497) and (g.2094.peg.930) and (g.2094.peg.4570)

74. fumarate reversible transport via symport
   Fumarate [extracellular space] + H+ [extracellular space] <-> Fumarate [cytosol] + H+ [cytosol]
   Genes: ((g.2094.peg.1394 or g.2094.peg.1509)) or ((g.2094.peg.2053 or g.2094.peg.4575))

75. Galactitol transport via PEP:Pyr PTS
   galactitol [extracellular space] + Phosphoenolpyruvate [cytosol] -> Galactitol 1-phosphate [cytosol] + pyruvate [cytosol]
   Genes: (g.2094.peg.4623) and (g.2094.peg.4570)

76. galacturonate transport in via proton symport
   D-Galacturonate [cytosol] + H+ [cytosol] <-> D-Galacturonate [extracellular space] + H+ [extracellular space]
   Genes: g.2094.peg.2407 or g.2094.peg.3903

77. D-galactose transport via ABC system, EC 3.6.3.17
   ATP [cytosol] + D-Galactose [extracellular space] + H2O [cytosol] -> ADP [cytosol] + D-Galactose [cytosol] + H+ [cytosol] + phosphate [cytosol]
   Genes: (g.2094.peg.2600 or g.2094.peg.2109) and (g.2094.peg.2277 or g.2094.peg.2801) and (g.2094.peg.2981 or g.2094.peg.2952)

78. D-glucosamine transport via PEP:Pyr PTS
   D-Glucosamine [extracellular space] + Phosphoenolpyruvate [cytosol] -> D-Glucosamine 6-phosphate [cytosol] + pyruvate [cytosol]
   Genes: (g.2094.peg.4623) and (g.2094.peg.4570)

79. Glycoaldehydye reversible transport
   glycolaldehyde [extracellular space] <-> glycolaldehyde [cytosol]

80. D-gluconate transport via proton symport, reversible
   D-gluconate [extracellular space] + H+ [extracellular space] <-> D-gluconate [cytosol] + H+ [cytosol]
   Genes: g.2094.peg.1812 or g.2094.peg.4678

81. glucuronate transport in via proton symport
   D-glucuronate [extracellular space] + H+ [extracellular space] <-> D-glucuronate [cytosol] + H+ [cytosol]
   Genes: g.2094.peg.3903 or g.2094.peg.2407

82. D-glucose transport via ABC system, EC 3.6.3.17
   ATP [cytosol] + D-glucose [extracellular space] + H2O [cytosol] -> ADP [cytosol] + D-glucose [cytosol] + H+ [cytosol] + phosphate [cytosol]
   Genes: (g.2094.peg.1931) and (g.2094.peg.1677)

83. D-glucose transport via PEP:Pyr PTS
   D-glucose [extracellular space] + Phosphoenolpyruvate [cytosol] -> D-Glucose 6-phosphate [cytosol] + pyruvate [cytosol]
   Genes: ((g.2094.peg.975) and (g.2094.peg.975) and (g.2094.peg.3385)) or ((g.2094.peg.3385) and (g.2094.peg.4570) and (g.2094.peg.975) and (g.2094.peg.975) and (g.2094.peg.4623)) or ((g.2094.peg.774) and (g.2094.peg.774))

84. L-glutamine transport via ABC system, EC 3.6.3.21
   ATP [cytosol] + L-glutamine [extracellular space] + H2O [cytosol] -> ADP [cytosol] + L-glutamine [cytosol] + H+ [cytosol] + phosphate [cytosol]
   Genes: (g.2094.peg.4625 or g.2094.peg.1285 or g.2094.peg.4447 or g.2094.peg.4023) and (g.2094.peg.3037) and (g.2094.peg.4541)

85. L-glutamine reversible transport via proton symport
   L-glutamine [extracellular space] + H+ [extracellular space] <-> L-glutamine [cytosol] + H+ [cytosol]

86. 4-aminobutyrate/glutamate antiport
   4-Aminobutanoate [cytosol] + L-glutamate(1-) [extracellular space] <-> 4-Aminobutanoate [extracellular space] + L-glutamate(1-) [cytosol]
   Genes: g.2094.peg.990

87. L-glutamate transport via proton symport, reversible
   L-glutamate(1-) [extracellular space] + H+ [extracellular space] <-> L-glutamate(1-) [cytosol] + H+ [cytosol]
   Genes: g.2094.peg.2944

88. L-glutamate transport via ABC system, EC 3.6.3.21
   ATP [cytosol] + L-glutamate(1-) [extracellular space] + H2O [cytosol] -> ADP [cytosol] + L-glutamate(1-) [cytosol] + H+ [cytosol] + phosphate [cytosol]
   Genes: (g.2094.peg.1215) and (g.2094.peg.4286 or g.2094.peg.1230) and (g.2094.peg.1039) and (g.2094.peg.1891)

89. Glycyl-L-asparagine transport via ABC system
   ATP [cytosol] + Glycyl-L-asparagine [extracellular space] + H2O [cytosol] -> ADP [cytosol] + Glycyl-L-asparagine [cytosol] + H+ [cytosol] + phosphate [cytosol]
   Genes: ((g.2094.peg.1024)) or ((g.2094.peg.735 or g.2094.peg.1255)) or ((g.2094.peg.1189)) or ((g.2094.peg.4681 or g.2094.peg.4205 or g.2094.peg.1691)) or ((g.2094.peg.3235 or g.2094.peg.1419 or g.2094.peg.1402))

90. Glycyl-L-aspartate transport via ABC system
   ATP [cytosol] + Glycyl-L-aspartate [extracellular space] + H2O [cytosol] -> ADP [cytosol] + Glycyl-L-aspartate [cytosol] + H+ [cytosol] + phosphate [cytosol]
   Genes: ((g.2094.peg.1024)) or ((g.2094.peg.1255 or g.2094.peg.735)) or ((g.2094.peg.1189)) or ((g.2094.peg.4205 or g.2094.peg.1691 or g.2094.peg.4681)) or ((g.2094.peg.1419 or g.2094.peg.1402 or g.2094.peg.3235))

91. Glycine betaine transport via ABC system
   ATP [cytosol] + glycine betaine [extracellular space] + H2O [cytosol] -> ADP [cytosol] + glycine betaine [cytosol] + H+ [cytosol] + phosphate [cytosol]
   Genes: ((g.2094.peg.188)) or ((g.2094.peg.447))

92. sn-Glycerol 3-phosphate transport via ABC system, EC 3.6.3.20
   ATP [cytosol] + Glycerol 3-phosphate [extracellular space] + H2O [cytosol] -> ADP [cytosol] + Glycerol 3-phosphate [cytosol] + H+ [cytosol] + phosphate [cytosol]
   Genes: ((g.2094.peg.1914 or g.2094.peg.1890 or g.2094.peg.1755 or g.2094.peg.1417 or g.2094.peg.1216)) or ((g.2094.peg.1330)) or ((g.2094.peg.1134)) or ((g.2094.peg.1124))

93. glycerol-3-phosphate transport in via proton symport
   Glycerol 3-phosphate [extracellular space] + H+ [extracellular space] <-> Glycerol 3-phosphate [cytosol] + H+ [cytosol]
   Genes: g.2094.peg.1264

94. glycolate transport via proton symport, reversible
   glycolate [extracellular space] + H+ [extracellular space] <-> glycolate [cytosol] + H+ [cytosol]

95. Gly-Cys ABC transporter
   ATP [cytosol] + Gly-Cys [extracellular space] + H2O [cytosol] -> ADP [cytosol] + Gly-Cys [cytosol] + H+ [cytosol] + phosphate [cytosol]
   Genes: ((g.2094.peg.1024)) or ((g.2094.peg.1255 or g.2094.peg.735)) or ((g.2094.peg.1189)) or ((g.2094.peg.1691 or g.2094.peg.4205 or g.2094.peg.4681)) or ((g.2094.peg.3235 or g.2094.peg.1402 or g.2094.peg.1419))

96. Glycerol Transport via Channel
   Glycerol [cytosol] <-> Glycerol [extracellular space]
   Genes: g.2094.peg.2373

97. Glycyl-L-glutamine transport via ABC system
   ATP [cytosol] + Glycyl-L-glutamine [extracellular space] + H2O [cytosol] -> ADP [cytosol] + Glycyl-L-glutamine [cytosol] + H+ [cytosol] + phosphate [cytosol]
   Genes: ((g.2094.peg.1024)) or ((g.2094.peg.735 or g.2094.peg.1255)) or ((g.2094.peg.1189)) or ((g.2094.peg.1691 or g.2094.peg.4205 or g.2094.peg.4681)) or ((g.2094.peg.3235 or g.2094.peg.1419 or g.2094.peg.1402))

98. Glycyl-L-glutamate transport via ABC system
   ATP [cytosol] + Glycyl-L-glutamate [extracellular space] + H2O [cytosol] -> ADP [cytosol] + Glycyl-L-glutamate [cytosol] + H+ [cytosol] + phosphate [cytosol]
   Genes: ((g.2094.peg.1024)) or ((g.2094.peg.735 or g.2094.peg.1255)) or ((g.2094.peg.1189)) or ((g.2094.peg.1691 or g.2094.peg.4205 or g.2094.peg.4681)) or ((g.2094.peg.3235 or g.2094.peg.1419 or g.2094.peg.1402))

99. Transport of Glycylleucine by the Apical Pept1 Amino Acid Transporters
   Glycylleucine [extracellular space] + H+ [extracellular space] -> Glycylleucine [cytosol] + H+ [cytosol]
   Genes: ((g.2094.peg.1024)) or ((g.2094.peg.1255 or g.2094.peg.735)) or ((g.2094.peg.1189)) or ((g.2094.peg.4681 or g.2094.peg.4205 or g.2094.peg.1691)) or ((g.2094.peg.3235 or g.2094.peg.1402 or g.2094.peg.1419))

100. Glycyl-L-methionine transport via ABC system
   ATP [cytosol] + Glycyl-L-methionine [extracellular space] + H2O [cytosol] -> ADP [cytosol] + Glycyl-L-methionine [cytosol] + H+ [cytosol] + phosphate [cytosol]
   Genes: ((g.2094.peg.1024)) or ((g.2094.peg.735 or g.2094.peg.1255)) or ((g.2094.peg.1189)) or ((g.2094.peg.4681 or g.2094.peg.4205 or g.2094.peg.1691)) or ((g.2094.peg.1402 or g.2094.peg.1419 or g.2094.peg.3235))

101. Glycyl-L-phenylalanine transport via ABC system
   ATP [cytosol] + Glycylphenylalanine [extracellular space] + H2O [cytosol] -> ADP [cytosol] + Glycylphenylalanine [cytosol] + H+ [cytosol] + phosphate [cytosol]
   Genes: ((g.2094.peg.1024)) or ((g.2094.peg.735 or g.2094.peg.1255)) or ((g.2094.peg.1189)) or ((g.2094.peg.4681 or g.2094.peg.4205 or g.2094.peg.1691)) or ((g.2094.peg.3235 or g.2094.peg.1419 or g.2094.peg.1402))